Anaplerotic Reactions in Achromobacter
Subsystem of Fig3A_workspace (cristalzucsd/Achromobacter_xylosoxidans), a genome-scale metabolic model of Achromobacter. It holds 8 reactions and 12 genes.

- Diphosphate + H2O → H+ + 2 Phosphate in the cytosol. Inorganic diphosphatase (EC 3.6.1.1), encoded by 222.273.peg.1720.
- Isocitrate → Glyoxylate + Succinate in the cytosol. Isocitrate lyase (EC 4.1.3.1), encoded by 222.273.peg.4612.
- Acetyl-CoA + Glyoxylate + H2O → H+ + L-Malate + CoA in the cytosol. Malate synthase (EC 2.3.3.9), encoded by 222.273.peg.5953.
- NAD+ + L-Malate → Pyruvate + NADH + CO2 in the cytosol. Malic enzyme (NAD) (EC 1.1.1.38, 1.1.1.39), encoded by 222.273.peg.1480 or 222.273.peg.2997.
- L-Malate + NADP+ → NADPH + Pyruvate + CO2 in the cytosol. Malic enzyme (NADP) (EC 1.1.1.40), encoded by 222.273.peg.1490 or 222.273.peg.4920 or 222.273.peg.5080.
- Inorganic triphosphate + H2O → H+ + Phosphate + Diphosphate in the cytosol. Inorganic triphosphatase (EC 3.6.1.25), encoded by 222.273.peg.4764 or 222.273.peg.3276.
- ATP + Oxaloacetate → Phosphoenolpyruvate + ADP + CO2 in the cytosol. Phosphoenolpyruvate carboxykinase (EC 4.1.1.49), encoded by 222.273.peg.2344.
- Phosphoenolpyruvate + H2O + CO2 → H+ + Phosphate + Oxaloacetate in the cytosol. Phosphoenolpyruvate carboxylase (EC 4.1.1.31), encoded by 222.273.peg.5599.

Genes: 222.273.peg.1720, 222.273.peg.2344, 222.273.peg.1480, 222.273.peg.2997, 222.273.peg.4612, 222.273.peg.5599, 222.273.peg.5953, 222.273.peg.1490, 222.273.peg.4920, 222.273.peg.5080, 222.273.peg.4764, 222.273.peg.3276